Pathway: Valine, leucine and isoleucine biosynthesis - Streptococcus pneumoniae AP200 (serotype 11A)
KEGG pathway snp00290
Organism: Streptococcus pneumoniae AP200 (serotype 11A) (Prokaryotes > Bacteria > Bacilli > Streptococcus)
The steps and any description are KEGG's general ones. This genome's genes are matched to them by orthology.
Class: Metabolism > Amino acid metabolism

## Valine/isoleucine biosynthesis, pyruvate => valine / 2-oxobutanoate => isoleucine (module M00019, complete in this genome)
(1) Pyruvate => (S)-2-Acetolactate. (S)-2-Acetolactate + CO2 <=> 2 Pyruvate (R00226, EC 2.2.1.6). Catalysed by acetolactate synthase I/II/III large subunit: SPAP_0459; acetolactate synthase I/III small subunit: SPAP_0460.
(2) (S)-2-Acetolactate <=> 3-Hydroxy-3-methyl-2-oxobutanoic acid (R05071, EC 1.1.1.86). Catalysed by ketol-acid reductoisomerase: SPAP_0461.
(3) 3-Hydroxy-3-methyl-2-oxobutanoic acid <=> (R)-2,3-Dihydroxy-3-methylbutanoate. (R)-2,3-Dihydroxy-3-methylbutanoate + NADP+ <=> 3-Hydroxy-3-methyl-2-oxobutanoic acid + NADPH + H+ (R04440, EC 1.1.1.86). Catalysed by ketol-acid reductoisomerase: SPAP_0461.
  Alternative to steps 2-3: (S)-2-Acetolactate => (R)-2,3-Dihydroxy-3-methylbutanoate. (R)-2,3-Dihydroxy-3-methylbutanoate + NADP+ <=> (S)-2-Acetolactate + NADPH + H+ (R04439, EC 1.1.1.86). Catalysed by ketol-acid reductoisomerase: SPAP_0461.
(4) (R)-2,3-Dihydroxy-3-methylbutanoate => 3-Methyl-2-oxobutanoic acid. (R)-2,3-Dihydroxy-3-methylbutanoate <=> 3-Methyl-2-oxobutanoic acid + H2O (R04441, EC 4.2.1.9). Catalysed by dihydroxy-acid dehydratase: SPAP_2176.
(5) 3-Methyl-2-oxobutanoic acid => L-Valine. L-Valine + 2-Oxoglutarate <=> 3-Methyl-2-oxobutanoic acid + L-Glutamate (R01214, EC 2.6.1.42). Catalysed by branched-chain amino acid aminotransferase: SPAP_0824.
(6) New starting compound: 2-Oxobutanoate => (S)-2-Aceto-2-hydroxybutanoate. Pyruvate + 2-Oxobutanoate <=> (S)-2-Aceto-2-hydroxybutanoate + CO2 (R08648, EC 2.2.1.6). Catalysed by acetolactate synthase I/II/III large subunit: SPAP_0459; acetolactate synthase I/III small subunit: SPAP_0460.
(7) (S)-2-Aceto-2-hydroxybutanoate <=> (R)-3-Hydroxy-3-methyl-2-oxopentanoate (R05069, EC 1.1.1.86). Catalysed by ketol-acid reductoisomerase: SPAP_0461.
(8) (R)-3-Hydroxy-3-methyl-2-oxopentanoate <=> (R)-2,3-Dihydroxy-3-methylpentanoate. (R)-2,3-Dihydroxy-3-methylpentanoate + NADP+ <=> (R)-3-Hydroxy-3-methyl-2-oxopentanoate + NADPH + H+ (R05068, EC 1.1.1.86). Catalysed by ketol-acid reductoisomerase: SPAP_0461.
(9) (R)-2,3-Dihydroxy-3-methylpentanoate => (S)-3-Methyl-2-oxopentanoic acid. (R)-2,3-Dihydroxy-3-methylpentanoate <=> (S)-3-Methyl-2-oxopentanoic acid + H2O (R05070, EC 4.2.1.9). Catalysed by dihydroxy-acid dehydratase: SPAP_2176.
(10) (S)-3-Methyl-2-oxopentanoic acid => L-Isoleucine. L-Isoleucine + 2-Oxoglutarate <=> (S)-3-Methyl-2-oxopentanoic acid + L-Glutamate (R02199, EC 2.6.1.42). Catalysed by branched-chain amino acid aminotransferase: SPAP_0824.

## Further reactions
  L-Threonine => 2-Oxobutanoate. L-Threonine <=> 2-Oxobutanoate + Ammonia (R00996, EC 4.3.1.19). Catalysed by threonine dehydratase: SPAP_0464.
  (R)-2-Methylmalate => 2-Methylmaleate. (R)-2-Methylmalate <=> 2-Methylmaleate + H2O (R03896, EC 4.2.1.35). Catalysed by 3-isopropylmalate/(R)-2-methylmalate dehydratase small subunit: SPAP_1279.
  2-Methylmaleate => D-erythro-3-Methylmalate. 2-Methylmaleate + H2O <=> D-erythro-3-Methylmalate (R03898, EC 4.2.1.35). Catalysed by 3-isopropylmalate/(R)-2-methylmalate dehydratase small subunit: SPAP_1279.
  D-erythro-3-Methylmalate => 2-Oxobutanoate. 2-Oxobutanoate + CO2 + NADH + H+ <=> D-erythro-3-Methylmalate + NAD+ (R00994, EC 1.1.1.85). Catalysed by 3-isopropylmalate dehydrogenase: SPAP_1281.
  alpha-Isopropylmalate <=> 2-Isopropylmaleate. alpha-Isopropylmalate <=> 2-Isopropylmaleate + H2O (R03968, EC 4.2.1.33). Catalysed by 3-isopropylmalate/(R)-2-methylmalate dehydratase small subunit: SPAP_1279.
  (2R,3S)-3-Isopropylmalate <=> 2-Isopropylmaleate. (2R,3S)-3-Isopropylmalate <=> 2-Isopropylmaleate + H2O (R04001, EC 4.2.1.33). Catalysed by 3-isopropylmalate/(R)-2-methylmalate dehydratase small subunit: SPAP_1279.
  (2R,3S)-3-Isopropylmalate <=> (2S)-2-Isopropyl-3-oxosuccinate. (2R,3S)-3-Isopropylmalate + NAD+ <=> (2S)-2-Isopropyl-3-oxosuccinate + NADH + H+ (R04426, EC 1.1.1.85). Catalysed by 3-isopropylmalate dehydrogenase: SPAP_1281.
  3-Methyl-2-oxobutanoic acid <=> L-Valine. L-Valine + Pyruvate <=> 3-Methyl-2-oxobutanoic acid + L-Alanine (R01215, EC 2.6.1.66). Catalysed by alanine-synthesizing transaminase: SPAP_2006.
  L-Leucine <=> 4-Methyl-2-oxopentanoate. L-Leucine + 2-Oxoglutarate <=> 4-Methyl-2-oxopentanoate + L-Glutamate (R01090, EC 2.6.1.42). Catalysed by branched-chain amino acid aminotransferase: SPAP_0824.

## Compounds on the reference map, across all species
Pyruvate; Acetyl-CoA; 2-Oxobutanoate; L-Leucine; 3-Methyl-2-oxobutanoic acid; L-Valine; L-Threonine; 4-Methyl-2-oxopentanoate; L-Isoleucine; (S)-3-Methyl-2-oxopentanoic acid; 2-Methylmaleate; alpha-Isopropylmalate; (R)-2-Methylmalate; 2-Isopropylmaleate; 3-Hydroxy-3-methyl-2-oxobutanoic acid; (2S)-2-Isopropyl-3-oxosuccinate; (R)-2,3-Dihydroxy-3-methylbutanoate; (2R,3S)-3-Isopropylmalate; (S)-2-Aceto-2-hydroxybutanoate; (R)-2,3-Dihydroxy-3-methylpentanoate; (S)-2-Acetolactate; D-erythro-3-Methylmalate; (R)-3-Hydroxy-3-methyl-2-oxopentanoate

## Modules complete in this genome
  Valine/isoleucine biosynthesis, pyruvate => valine / 2-oxobutanoate => isoleucine (M00019)
  Isoleucine biosynthesis, threonine => 2-oxobutanoate => isoleucine (M00570)

## Related pathways
  Glycine, serine and threonine metabolism; Valine, leucine and isoleucine degradation; Pyruvate metabolism
